B. fragilis ATCC 25285 (complicatedZ/CGP): Nitrogen metabolism
Organism: an organism or community that the file does not name
4 reactions and 3 genes.
The model file names no subsystems; reactions are grouped by the subsystem or pathway that their identifiers have in BiGG, VMH, KEGG or MetaCyc, so a group may be only a fragment of its pathway.

1. ammonia:NAD+ oxidoreductase (rxn00109_c0), EC 1.7.1.10, 1.7.99.1
   H2O + NAD + NH3 ⇌ NADH + 2 H+ + Hydroxylamine  (cytosol)
   Genes: IDFEBDIA_02137

2. ammonia:ferricytochrome-c oxidoreductase (rxn03978_c0), EC 1.7.2.2
   2 H2O + NH3 + 6 Cytochrome c3+ ⇌ 8 H+ + Nitrite + 6 Cytochrome c2+  (cytosol)
   Genes: IDFEBDIA_00348

3. carbamate hydro-lyase (rxn05064_c0), EC 3.5.1.110, 4.2.1.104
   2 H+ + Carbamate → CO2 + NH3  (cytosol)

4. carbonate hydro-lyase (carbon-dioxide-forming) (rxn00102_c0), EC 4.2.1.1
   H+ + H2CO3 ⇌ H2O + CO2  (cytosol)
   Genes: IDFEBDIA_03113